trehalose degradation IV in an organism or community that the file does not name
Subsystem of GCA_029023865.1 (dienerlab/2026_strain_course), a genome-scale metabolic model of an organism or community that the file does not name. It holds 41 reactions and 5 genes.

reaction | equation | compartment | EC | gene rule | PMID
ATP:D-fructose 6-phosphotransferase | ATP + D-Fructose -> H+ + ADP + D-fructose-6-phosphate | cytosol | 2.7.1.1, 2.7.1.2 | CP118969_1_2260 | -
ITP:D-fructose 6-phosphotransferase | D-Fructose + ITP -> H+ + IDP + D-fructose-6-phosphate | cytosol | 2.7.1.1, 2.7.1.2 | CP118969_1_2260 | -
dATP:D-fructose 6-phosphotransferase | D-Fructose + dATP -> H+ + D-fructose-6-phosphate + dADP | cytosol | 2.7.1.1, 2.7.1.2 | CP118969_1_2260 | -
ATP:D-mannose 6-phosphotransferase | ATP + D-Mannose -> H+ + ADP + D-mannose-6-phosphate | cytosol | 2.7.1.1, 2.7.1.2 | CP118969_1_2260 | -
ITP:D-mannose 6-phosphotransferase | ITP + D-Mannose -> H+ + IDP + D-mannose-6-phosphate | cytosol | 2.7.1.1, 2.7.1.2 | CP118969_1_2260 | -
dATP:D-mannose 6-phosphotransferase | dATP + D-Mannose -> H+ + D-mannose-6-phosphate + dADP | cytosol | 2.7.1.1, 2.7.1.2 | CP118969_1_2260 | -
ATP:D-glucosamine 6-phosphotransferase | ATP + GLUM -> H+ + ADP + D-Glucosamine phosphate | cytosol | 2.7.1.1, 2.7.1.2 | CP118969_1_2260 | -
ITP:D-glucosamine 6-phosphotransferase | ITP + GLUM -> H+ + IDP + D-Glucosamine phosphate | cytosol | 2.7.1.1, 2.7.1.2 | CP118969_1_2260 | -
dATP:D-glucosamine 6-phosphotransferase | dATP + GLUM -> H+ + D-Glucosamine phosphate + dADP | cytosol | 2.7.1.1, 2.7.1.2 | CP118969_1_2260 | -
alpha,alpha-Trehalose:orthophosphate beta-D-glucosyltransferase | Phosphate + TRHL -> D-Glucose + beta-D-Glucose 1-phosphate | cytosol | 2.4.1.64 | CP118969_1_2021 or CP118969_1_431 or CP118969_1_744 | -
ATP:D-glucose 6-phosphotransferase | D-Glucose + ATP -> H+ + ADP + D-glucose-6-phosphate | cytosol | 2.7.1.1, 2.7.1.2 | CP118969_1_2260 | -
ITP:D-glucose 6-phosphotransferase | D-Glucose + ITP -> H+ + D-glucose-6-phosphate + IDP | cytosol | 2.7.1.1, 2.7.1.2 | CP118969_1_2260 | -
dATP:D-glucose 6-phosphotransferase | D-Glucose + dATP -> H+ + D-glucose-6-phosphate + dADP | cytosol | 2.7.1.1, 2.7.1.2 | CP118969_1_2260 | -
beta-D-Glucose 1-phosphate 1,6-phosphomutase | beta-D-Glucose 1-phosphate <-> beta-D-Glucose 6-phosphate | cytosol | 5.4.2.6 | CP118969_1_432 | -
ATP:D-hexose 6-phosphotransferase | ATP + D-Hexose -> ADP + D-Hexose 6-phosphate | cytosol | 2.7.1.1, 2.7.1.2 | CP118969_1_2260 | -
ITP:D-hexose 6-phosphotransferase | ITP + D-Hexose -> IDP + D-Hexose 6-phosphate | cytosol | 2.7.1.1, 2.7.1.2 | CP118969_1_2260 | -
dATP:D-hexose 6-phosphotransferase | dATP + D-Hexose -> dADP + D-Hexose 6-phosphate | cytosol | 2.7.1.1, 2.7.1.2 | CP118969_1_2260 | -
ATP:D-hexose 6-phosphotransferase | ATP + Sorbitol -> H+ + ADP + Sorbitol 6-phosphate | cytosol | 2.7.1.1, 2.7.1.2 | CP118969_1_2260 | -
ITP:D-hexose 6-phosphotransferase | ITP + Sorbitol -> H+ + IDP + Sorbitol 6-phosphate | cytosol | 2.7.1.1, 2.7.1.2 | CP118969_1_2260 | -
dATP:D-hexose 6-phosphotransferase | dATP + Sorbitol -> H+ + dADP + Sorbitol 6-phosphate | cytosol | 2.7.1.1, 2.7.1.2 | CP118969_1_2260 | -
ATP:D-fructose 6-phosphotransferase | ATP + D-Fructose -> H+ + ADP + 6-O-phosphonato-beta-D-fructofuranose | cytosol | 2.7.1.1, 2.7.1.2 | CP118969_1_2260 | -
ITP:D-fructose 6-phosphotransferase | D-Fructose + ITP -> H+ + IDP + 6-O-phosphonato-beta-D-fructofuranose | cytosol | 2.7.1.1, 2.7.1.2 | CP118969_1_2260 | -
dATP:D-fructose 6-phosphotransferase | D-Fructose + dATP -> H+ + dADP + 6-O-phosphonato-beta-D-fructofuranose | cytosol | 2.7.1.1, 2.7.1.2 | CP118969_1_2260 | -
ATP:D-mannose 6-phosphotransferase | ATP + ALPHA-D-MANNOSE -> H+ + ADP + D-mannose-6-phosphate | cytosol | 2.7.1.1, 2.7.1.2 | CP118969_1_2260 | -
ATP:D-mannose 6-phosphotransferase | ATP + beta-D-Mannose -> H+ + ADP + D-mannose-6-phosphate | cytosol | 2.7.1.1, 2.7.1.2 | CP118969_1_2260 | -
ITP:D-mannose 6-phosphotransferase | ITP + ALPHA-D-MANNOSE -> H+ + IDP + D-mannose-6-phosphate | cytosol | 2.7.1.1, 2.7.1.2 | CP118969_1_2260 | -
ITP:D-mannose 6-phosphotransferase | ITP + beta-D-Mannose -> H+ + IDP + D-mannose-6-phosphate | cytosol | 2.7.1.1, 2.7.1.2 | CP118969_1_2260 | -
dATP:D-mannose 6-phosphotransferase | dATP + ALPHA-D-MANNOSE -> H+ + D-mannose-6-phosphate + dADP | cytosol | 2.7.1.1, 2.7.1.2 | CP118969_1_2260 | -
dATP:D-mannose 6-phosphotransferase | dATP + beta-D-Mannose -> H+ + D-mannose-6-phosphate + dADP | cytosol | 2.7.1.1, 2.7.1.2 | CP118969_1_2260 | -
ATP:D-glucosamine 6-phosphotransferase | ATP + beta-D-Glucosamine -> H+ + ADP + D-Glucosamine phosphate | cytosol | 2.7.1.1, 2.7.1.2 | CP118969_1_2260 | -
ITP:D-glucosamine 6-phosphotransferase | ITP + beta-D-Glucosamine -> H+ + IDP + D-Glucosamine phosphate | cytosol | 2.7.1.1, 2.7.1.2 | CP118969_1_2260 | -
dATP:D-glucosamine 6-phosphotransferase | dATP + beta-D-Glucosamine -> H+ + D-Glucosamine phosphate + dADP | cytosol | 2.7.1.1, 2.7.1.2 | CP118969_1_2260 | -
alpha,alpha-Trehalose:orthophosphate beta-D-glucosyltransferase | Phosphate + TRHL -> beta-D-Glucose + beta-D-Glucose 1-phosphate | cytosol | 2.4.1.64 | CP118969_1_2021 or CP118969_1_431 or CP118969_1_744 | -
ATP:beta-D-glucose 6-phosphotransferase | beta-D-Glucose + ATP -> H+ + ADP + beta-D-Glucose 6-phosphate | cytosol | 2.7.1.1, 2.7.1.2 | CP118969_1_2260 | -
ITP:D-glucose 6-phosphotransferase | beta-D-Glucose + ITP -> H+ + IDP + beta-D-Glucose 6-phosphate | cytosol | 2.7.1.1, 2.7.1.2 | CP118969_1_2260 | -
dATP:D-glucose 6-phosphotransferase | beta-D-Glucose + dATP -> H+ + dADP + beta-D-Glucose 6-phosphate | cytosol | 2.7.1.1, 2.7.1.2 | CP118969_1_2260 | -
alpha,alpha-Trehalose:orthophosphate beta-D-glucosyltransferase | Phosphate + TRHL -> beta-D-Glucose 1-phosphate + ALPHA-D-GLUCOSE | cytosol | 2.4.1.64 | CP118969_1_2021 or CP118969_1_431 or CP118969_1_744 | -
ITP:D-glucose 6-phosphotransferase | ITP + ALPHA-D-GLUCOSE -> H+ + IDP + 6-O-phosphonato-alpha-D-glucopyranose | cytosol | 2.7.1.1, 2.7.1.2 | CP118969_1_2260 | -
dATP:D-glucose 6-phosphotransferase | dATP + ALPHA-D-GLUCOSE -> H+ + dADP + 6-O-phosphonato-alpha-D-glucopyranose | cytosol | 2.7.1.1, 2.7.1.2 | CP118969_1_2260 | -
ATP:alpha-D-glucose 6-phosphotransferase | ATP + ALPHA-D-GLUCOSE -> H+ + ADP + 6-O-phosphonato-alpha-D-glucopyranose | cytosol | 2.7.1.1, 2.7.1.2 | CP118969_1_2260 | -
ATP:D-fructose 6-phosphotransferase | ATP + FRUCTOSE -> H+ + ADP + 6-O-phosphonato-beta-D-fructofuranose | cytosol | 2.7.1.1, 2.7.1.2 | CP118969_1_2260 | -